Gut microbiome atlas model msp_0015, a genome-scale metabolic model of Roseburia faecis (metagenomic species pangenome msp_0015): subsystems with one or two reactions
The model file names no subsystems; reactions are grouped by the subsystem or pathway that their identifiers have in BiGG, VMH, KEGG or MetaCyc, so a group may be only a fragment of its pathway.

1. Pyrophosphate phosphohydrolase, EC 3.6.1.1
   H2O + PPi → 2 Phosphate + 2 H+  (cytosol)
Subsystem: (aminomethyl)phosphonate degradation

1. pyruvate:NAD+ 2-oxidoreductase (CoA-acetylating), EC 1.2.4.1, 1.8.1.4, 2.3.1.12, 1.2.1.51
   NAD + CoA + Pyruvate → NADH + CO2 + Acetyl-CoA  (cytosol)
Subsystem: pyruvate fermentation to acetate and lactate I

1. Superoxide:superoxide oxidoreductase, EC 1.15.1.1
   2 O2- → O2 + H2O2  (cytosol)
Subsystem: superoxide radicals degradation

1. D-Glucose-1-phosphate phosphohydrolase, EC 3.1.3.10
   H2O + Glucose-1-phosphate → Phosphate + D-Glucose + H+  (cytosol)
Subsystem: glucose and glucose-1-phosphate degradation

1. (3S)-Citryl-CoA oxaloacetate-lyase, EC 4.1.3.34
   Acetyl-CoA + Oxaloacetate → (3S)-Citryl-CoA  (cytosol)
Subsystem: Carbon fixation pathways in prokaryotes

1. L-Alanine racemase, EC 5.1.1.1
   L-Alanine ⇌ D-Alanine  (cytosol)
2. D-AlanineD-Alanine ligase (ADP-forming), EC 6.3.2.4
   ATP + 2 D-Alanine → ADP + Phosphate + H+ + Ala-Ala  (cytosol)
Subsystem: D-Alanine metabolism

1. (S)-3-Hydroxy-3-methylglutaryl-CoA acetoacetate-lyase, EC 4.1.3.4
   HMG-CoA ⇌ Acetyl-CoA + Acetoacetate  (cytosol)
2. Succinyl-CoA:3-oxo-acid CoA-transferase, EC 2.8.3.5
   Succinyl-CoA + Acetoacetate ⇌ Succinate + Acetoacetyl-CoA  (cytosol)
Subsystem: Synthesis and degradation of ketone bodies

1. GTP 7,8-8,9-dihydrolase, EC 3.5.4.16
   H2O + GTP → Formate + H+ + 7,8-Dihydroneopterin 3'-triphosphate  (cytosol)
2. ATP:2,3-dihydroxybenzoate adenylyltransferase, EC 2.7.7.58, 6.3.2.-
   ATP + H+ + 2,3-Dihydroxybenzoate ⇌ PPi + (2,3-Dihydroxybenzoyl)adenylate  (cytosol)
Subsystem: superpathway of chorismate metabolism

1. L-Lysine carboxy-lyase, EC 4.1.1.18
   L-Lysine + H+ → CO2 + Cadaverine  (cytosol)
2. 5,10-Methylenetetrahydrofolate:glycine hydroxymethyltransferase, EC 2.1.2.1, 4.1.2.-
   Glycine + 4-Trimethylammoniobutanal ⇌ 3-Hydroxy-N6,N6,N6-trimethyl-L-lysine  (cytosol)
Subsystem: Lysine degradation

1. O-Acetyl-L-homoserine acetate-lyase (adding methanethiol), EC 2.5.1.49, 4.2.99.10
   MTTL + O-Acetyl-L-homoserine → Acetate + L-Methionine + H+  (cytosol)
Subsystem: S-methyl-5-thio-alpha-D-ribose 1-phosphate degradation II

1. D-Glucose-6-phosphate:NADP+ 1-oxoreductase, EC 1.1.1.49
   NADP + D-glucose-6-phosphate ⇌ NADPH + H+ + 6-phospho-D-glucono-1-5-lactone  (cytosol)
Subsystem: pentose phosphate pathway (oxidative branch) I

1. D-Glucose:D-fructose oxidoreductase, EC 1.1.99.28
   D-Glucose + D-Fructose → Gluconolactone + Sorbitol  (cytosol)
Subsystem: sorbitol biosynthesis II

1. Acetyl-CoA:acetyl-CoA C-acetyltransferase, EC 2.3.1.9, 2.3.1.16
   CoA + 3-Oxohexanoyl-CoA → Acetyl-CoA + Butyryl-CoA  (cytosol)
2. (3R)-3-Hydroxyacyl-CoA:NADP+ oxidoreductase, EC 1.1.1.36
   NADPH + H+ + 3-Oxoacyl-CoA → NADP + (R)-3-Hydroxyacyl-CoA  (cytosol)
Subsystem: Fatty acid elongation

1. 2,3-dihydro-2,3-dihydroxybenzoate:NAD+ oxidoreductase, EC 1.3.1.28
   NAD + 2,3-Dihydroxy-2,3-dihydrobenzoate → NADH + H+ + 2,3-Dihydroxybenzoate  (cytosol)
Subsystem: Biosynthesis of siderophore group nonribosomal peptides

1. D-Arabinose-5-phosphate ketol-isomerase, EC 5.3.1.13
   D-Arabinose5-phosphate ⇌ D-Ribulose5-phosphate  (cytosol)
Subsystem: superpathway of (Kdo)2-lipid A biosynthesis

1. UDP galactose:undecaprenyl-phosphate galactose phosphotransferase, EC 2.7.8.6
   UDP-galactose + Undecaprenylphosphate ⇌ UMP + alpha-D-Galactosyl-diphosphoundecaprenol  (cytosol)
Subsystem: succinoglycan biosynthesis

1. D-Gluconate:NAD+ 5-oxidoreductase, EC 1.1.1.69
   NADH + H+ + 5-Dehydrogluconate → NAD + GLCN  (cytosol)
2. D-Gluconate:NADP+ 5-oxidoreductase, EC 1.1.1.69
   NADPH + H+ + 5-Dehydrogluconate → NADP + GLCN  (cytosol)
Subsystem: L-idonate degradation

1. ATP:Sedoheptulose 7-phosphate 1-phosphotransferase, EC 2.7.1.11
   ATP + Sedoheptulose7-phosphate → ADP + Sedoheptulose 1,7-bisphosphate  (cytosol)
Subsystem: sedoheptulose bisphosphate bypass

1. Retinol:NAD+ oxidoreductase, EC 1.1.1.105, 1.1.1.1
   NADH + H+ + Retinal → NAD + Retinol  (cytosol)
Subsystem: Retinol metabolism

1. L-Aspartate-4-semialdehyde hydro-lyase (adding pyruvate and, EC 4.2.1.52
   Pyruvate + L-Aspartate4-semialdehyde → 2 H2O + H+ + Dihydrodipicolinate  (cytosol)
Subsystem: L-lysine biosynthesis I

1. Succinyl-CoA:citramalate CoA-transferase, EC 2.8.3.7
   Succinyl-CoA + Itaconate ⇌ Succinate + Itaconyl-CoA  (cytosol)
Subsystem: C5-Branched dibasic acid metabolism

1. 3alpha,7alpha,12alpha-Trihydroxy-5beta-cholanate:NAD+, EC 1.1.1.159
   NADH + H+ + 3alpha,12alpha-Dihydroxy-7-oxo-5beta-cholanate → NAD + Cholate  (cytosol)
Subsystem: glycocholate metabolism (bacteria)

1. pseudotropine:NADP+ 3-oxidoreductase, EC 1.1.1.206, 1.1.1.236
   NADPH + H+ + Tropinone → NADP + Tropine  (cytosol)
Subsystem: Tropane, piperidine and pyridine alkaloid biosynthesis

1. 2-Furoate:CoA ligase (AMP-forming), EC 6.2.1.31
   ATP + CoA + H+ + 2-Furoate → PPi + AMP + 2-Furoyl-CoA  (cytosol)
Subsystem: Furfural degradation

1. (R)-Propane-1,2-diol:NAD+ oxidoreductase, EC 1.1.1.77
   NADH + H+ + D-Lactaldehyde → NAD + (R)-1,2-Propanediol  (cytosol)
Subsystem: methylglyoxal degradation VI

1. O3-Acetyl-L-serine acetate-lyase (adding hydrogen sulfide), EC 2.5.1.47
   O-Acetyl-L-serine + Selenide ⇌ Acetate + H+ + Selenocysteine  (cytosol)
Subsystem: superpathway of seleno-compound metabolism

1. D-threo-2,4-diaminopentanoate:NADP+ oxidoreductase(phosphorylating), EC 1.2.1.12, 1.4.1.12
   H2O + NADP + 2,4-Diaminopentanoate ⇌ NADPH + NH3 + H+ + 2-Amino-4-oxopentanoate  (cytosol)
Subsystem: D-Arginine and D-ornithine metabolism

1. S-Adenosyl-L-methionine:zymosterol C-methyltransferase, EC 2.1.1.41
   S-Adenosyl-L-methionine + Zymosterol → S-Adenosyl-homocysteine + H+ + Fecosterol  (cytosol)
2. rxn07312, EC 2.1.1.41
   S-Adenosyl-L-methionine + Cycloartenol → S-Adenosyl-homocysteine + H+ + 24-Methylenecycloartanol  (cytosol)
Subsystem: Steroid biosynthesis

1. dTDP-4-amino-4,6-dideoxy-D-galactose:2-oxoglutarate aminotransferase, EC 2.6.1.59, 2.6.1.33
   2-Oxoglutarate + dTDP-4-amino-4,6-dideoxy-D-galactose → L-Glutamate + dTDP-4-oxo-6-deoxy-D-glucose  (cytosol)
2. UDP-N-acetylglucosamine:undecaprenylphosphate N-acetylglucosamine -1-phosphate transferase, EC 2.7.8.33
   UDP-N-acetylglucosamine + Undecaprenylphosphate ⇌ UMP + Undecaprenyl diphospho N-acetyl-glucosamine  (cytosol)
Subsystem: enterobacterial common antigen biosynthesis

1. 3-Ketolactose galactohydrolase, EC 3.2.1.23
   H2O + 3-Ketolactose → beta-D-Glucose + 3-Keto-beta-D-galactose  (cytosol)
Subsystem: lactose degradation II

1. beta-D-Glucosyl-2-coumarinate glucohydrolase, EC 3.2.1.21
   H2O + beta-D-Glucosyl-2-coumarinate → D-Glucose + 2-Coumarinate  (cytosol)
2. S-adenosyl-L-methionine:caffeoyl-CoA 3-O-methyltransferase, EC 2.1.1.104
   S-Adenosyl-L-methionine + 5-Hydroxyferuloyl-CoA ⇌ S-Adenosyl-homocysteine + H+ + Sinapoyl-CoA  (cytosol)
Subsystem: Phenylpropanoid biosynthesis

1. 2,5-dichloro-2,5-cyclohexadiene-1,4-diol:NAD+ oxidoreductase, EC 1.3.1.-
   NAD + 2,5-Dichloro-2,5-cyclohexadiene-1,4-diol → NADH + H+ + 2,5-Dichlorohydroquinone  (cytosol)
2. Chloroacetic acid halidohydrolase, EC 3.8.1.2, 3.8.1.3
   H2O + Chloroacetic acid ⇌ H+ + Cl- + Glycolate  (cytosol)
Subsystem: Chlorocyclohexane and chlorobenzene degradation

1. 4-hydroxy-2-oxopentanoate aldolase(p-xylene), EC 4.1.3.-
   Pyruvate + Propanal ⇌ 4-Hydroxy-2-oxohexanoate  (cytosol)
Subsystem: Xylene degradation

1. AMID5, EC 3.5.1.4
   H2O + Acrylamide → NH3 + Acrylate  (cytosol)
2. phenylacetonitrile aminohydrolase, EC 3.5.5.1
   NH3 + PACT → 2 H2O + H+ + Benzyl cyanide  (cytosol)
Subsystem: Styrene degradation

1. UDP-N-acetyl-D-mannosamine:N-acetyl-beta-D-, EC 2.4.1.187
   UDP-N-acetyl-D-mannosamine + Undecaprenyl diphospho N-acetyl-glucosamine ⇌ UDP + N-Acetyl-beta-D-mannosaminyl-1,4-N-acetyl-D- glucosaminyldiphosphoundecaprenol  (cytosol)
Subsystem: poly(ribitol phosphate) wall teichoic acid biosynthesis I (B. subtilis)

1. (S)-3-Hydroxybutanoyl-CoA:NADP+ oxidoreductase, EC 1.1.1.157
   NADPH + H+ + Acetoacetyl-CoA → NADP + 3-Hydroxybutanoyl-CoA  (cytosol)
Subsystem: acetyl-CoA fermentation to butanoate II

1. FMNH2:NAD+ oxidoreductase, EC 1.5.1.29
   NADH + FMN + H+ → NAD + FMNH2  (cytosol)
2. FMNH2:NADP+ oxidoreductase, EC 1.5.1.29
   NADPH + FMN + H+ → NADP + FMNH2  (cytosol)
Subsystem: Butirosin and neomycin biosynthesis

1. vestitone:NADP+ oxidoreductase, EC 1.3.1.45
   NADPH + H+ + 2'-Hydroformononetin ⇌ NADP + Vestitone  (cytosol)
Subsystem: Isoflavonoid biosynthesis

1. sedoheptulose-7-phosphate:D-glyceraldehyde-3-phosphate, EC 2.2.1.1
   ribose-5-phosphate + Aminofructose 6-phosphate → Sedoheptulose7-phosphate + Iminoerythrose 4-phosphate  (cytosol)
2. rxn04447
   NADH + H+ + UDP-3-ketoglucose → NAD + UDP-glucose  (cytosol)
Subsystem: Biosynthesis of ansamycins

1. alcohol:NAD+ oxidoreductase, EC 1.1.1.1
   NADH + H+ + 1-Naphthaldehyde → NAD + 1-Naphthalenemethanol  (cytosol)
2. alcohol:NAD+ oxidoreductase, EC 1.1.1.1
   NADH + H+ + 2-Naphthaldehyde → NAD + (2-Naphthyl)methanol  (cytosol)
Subsystem: Naphthalene degradation

1. 1,2-Dihydronaphthalene-1,2-diol dehydrogenase, EC 1.3.1.20
   NADP + 1,2-Dihydronaphthalene-1,2-diol → NADPH + H+ + 1,2-Naphthalenediol  (cytosol)
Subsystem: Metabolism of xenobiotics by cytochrome P450

1. rxn04865, EC 1.1.1.271
   GDP-4-dehydro-D-rhamnose ⇌ GDP-4-keto-6-L-deoxygalactose  (cytosol)
Subsystem: colanic acid building blocks biosynthesis

1. S-adenosyl-L-methionine:precorrin-1 C-methyltransferase, EC 2.1.1.107
   S-Adenosyl-homocysteine + H+ + Precorrin 2 → S-Adenosyl-L-methionine + Precorrin 1  (cytosol)
2. S-adenosyl-L-methionine:uroporphyrinogen-III C-methyltransferase, EC 2.1.1.107
   S-Adenosyl-homocysteine + H+ + Precorrin 1 → S-Adenosyl-L-methionine + UroporphyrinogenIII  (cytosol)
Subsystem: adenosylcobalamin biosynthesis II (aerobic)

1. formyl-CoA:oxalate CoA-transferase, EC 2.8.3.16
   Oxalate + Formyl-CoA ⇌ Formate + Oxalyl-CoA  (cytosol)
Subsystem: oxalate degradation II

1. fatty-acid--CoA ligase (tetradecanoate), EC 6.2.1.3
   ATP + CoA + H+ + Myristic acid → PPi + AMP + Myristoyl-CoA  (cytosol)
Subsystem: long-chain fatty acid activation

1. GDPmannose:dolichyl-phosphate O-beta-D-mannosyltransferase, EC 2.4.1.83
   GDP-mannose + Dolichyl phosphate ⇌ GDP + Dolichyl phosphate D-mannose  (cytosol)
Subsystem: N-Glycan biosynthesis

1. S-(5-deoxy-D-ribos-5-yl)-L-homocysteine homocysteine-lyase, EC 4.4.1.21
   S-Ribosylhomocysteine → Homocysteine + 4-5-dihydroxy-2-3-pentanedione  (cytosol)
Subsystem: S-adenosyl-L-methionine cycle I

1. Acetyl-CoA:1-alkyl-sn-glycero-3-phosphate 2-O-acetyltransferase, EC 2.3.1.51
   Acyl-CoA + 1-Alkyl-sn-glycero-3-phosphate → CoA + 2-Acyl-1-alkyl-sn-glycero-3-phosphate  (cytosol)
2. Plasmenylethanolamine ethanolamine phosphohydrolase, EC 3.1.4.3
   H2O + H+ + Plasmenylethanolamine → Phosphoethanolamine + 1-Alkenyl-2-acylglycerol  (cytosol)
Subsystem: Ether lipid metabolism

1. CDPabequose:D-mannosyl-L-rhamnosyl-D-galactose-1-diphospholipid, EC 2.4.1.60
   CDP-abequose + D-Mannosyl-L-rhamnosyl-D-galactose-1-diphospholipid ⇌ CDP + D-Abequosyl-D-mannosyl-rhamnosyl-D-galactose-1-diphospholipid  (cytosol)
Subsystem: Salmonella enterica serotype O:4 O antigen biosynthesis (group B1)

1. N-Acetyl-D-galactosaminyl-(N-acetylneuraminyl)-D-galactosyl-D-, EC 3.2.1.52
   H2O + GM2 → N-Acetyl-D-chondrosamine + GM3  (cytosol)
Subsystem: Glycosphingolipid biosynthesis - ganglio series

1. Penicillin hydrolase, EC 3.5.2.6
   H2O + Penam → H+ + Penicilloic acid  (cytosol)
Subsystem: Penicillin and cephalosporin biosynthesis

1. rxn07456, EC 6.3.5.5
   2 ATP + NH3 + H2CO3 → 2 ADP + Phosphate + H+ + Carbamoylphosphate  (cytosol)
Subsystem: UREA CYCLE

1. D-Ala-D-Ala dipeptidase, EC 3.4.13.22, 3.4.17.14
   H2O + Ala-Ala ⇌ 2 D-Alanine  (cytosol)
Subsystem: vancomycin resistance I

1. rxn07573, EC 1.1.1.-
   NADPH + H+ + 3-Oxostearoyl-CoA → NADP + 3-Hydroxystearoyl-CoA  (cytosol)
Subsystem: Biosynthesis of unsaturated fatty acids

1. acyl-[acyl-carrier-protein] synthetase  (n-C18:0), EC 6.2.1.20
   ATP + H+ + ocdca + ACP ⇌ PPi + AMP + Octadecanoyl-ACP  (cytosol)
Subsystem: heptadecane biosynthesis

1. acyl-[acyl-carrier-protein] synthetase  (n-C10:0), EC 6.2.1.20
   ATP + H+ + Decanoate + ACP ⇌ PPi + AMP + Decanoyl-ACP  (cytosol)
Subsystem: 9-decynoate biosynthesis

1. 2-Oxogluterate dehydrogenase, EC 1.2.4.2, 1.8.1.4, 2.3.1.61
   NAD + CoA + 2-Oxoglutarate → NADH + CO2 + Succinyl-CoA  (cytosol)
Subsystem: superpathway of cytosolic glycolysis (plants), pyruvate dehydrogenase and TCA cycle

1. enoyl-[acyl-carrier-protein] reductase (NADH) (n-C16:0), EC 1.3.1.9
   NADH + H+ + (2E)-Hexadecenoyl-[acp] → NAD + Palmitoyl-ACP  (cytosol)
2. fatty-acyl-ACP hydrolase, EC 3.1.2.14
   H2O + Palmitoyl-ACP → H+ + Palmitate + ACP  (cytosol)
Subsystem: superpathway of fatty acid biosynthesis II (plant)

1. ketol-acid reductoisomerase (2-Acetolactate), EC 1.1.1.86
   NADPH + H+ + 2-Aceto-2-hydroxybutanoate → NADP + 2,3-Dihydroxy-3-methylvalerate  (cytosol)
Subsystem: superpathway of branched chain amino acid biosynthesis

1. Spermidine acetyltransferase, EC 2.3.1.57
   Acetyl-CoA + Spermidine → CoA + H+ + N1-Acetylspermidine  (cytosol)
Subsystem: spermine and spermidine degradation I

1. stearoyl-glycerol-3-phosphate O-acyltransferase, EC 2.3.1.15
   Glycerol-3-phosphate + strcoa → CoA + 1-octadecanoyl-sn-glycerol 3-phosphate  (cytosol)
Subsystem: superpathway of phospholipid biosynthesis I (bacteria)

1. rxn11510, EC 2.7.1.-
   ATP + fructoselysine → ADP + Fructoselysine 6-phosphate  (cytosol)
Subsystem: fructoselysine and psicoselysine degradation

1. beta-D-glucuronoside glucuronosohydrolase, EC 3.2.1.31
   H2O + Luteolin 7-O-[beta-D-glucuronosyl-(1->2)-beta-D-glucuronide]-4'-O-beta-D- glucuronide → Glucuronate + Luteolin 7-O-beta-D-diglucuronide  (cytosol)
Subsystem: Flavone and flavonol biosynthesis

1. 1,5-anhydro-D-mannitol:NADP+ oxidoreductase, EC 1.1.1.292
   NADPH + H+ + 1,5-Anhydro-D-fructose → NADP + 1,5-Anhydro-D-mannitol  (cytosol)
Subsystem: 1,5-anhydrofructose degradation

1. Monoethylglycinexylidide amidohydrolase, EC 3.1.1.1
   H2O + Monoethylglycinexylidide ⇌ H+ + 2,6-DMA + N-Ethylglycine  (cytosol)
Subsystem: Drug metabolism - cytochrome P450

1. S-sulfanylglutathione:oxygen oxidoreductase, EC 1.13.11.18
   H2O + O2 + S-Sulfanylglutathione → GSH + Sulfite  (cytosol)
Subsystem: sulfide oxidation III (persulfide dioxygenase)

1. 2-dehydro-L-idonate:NADP+ 5-oxidoreductase, EC 1.1.1.274
   NADP + L-Sorbosonate ⇌ NADPH + H+ + 2,5-diketo-D-gluconate  (cytosol)
Subsystem: ketogluconate metabolism

1. 4-isopropenyl-7-methyloxepan-2-one lactonohydrolase, EC 3.1.1.83
   H2O + (4S,7R)-4-Isopropenyl-7-methyl-2-oxo-oxepanone → (3S)-6-Hydroxy-3-isopropenyl-heptanoate  (cytosol)
Subsystem: Limonene and pinene degradation

1. ATP synthase (four protons for one ATP) (periplasm), EC 3.6.3.14, 7.1.2.2
   ADP [cytosol] + Phosphate [cytosol] + 4 H+ [extracellularC] → H2O [cytosol] + ATP [cytosol] + 3 H+ [cytosol]
Subsystem: ATP biosynthesis

1. 4-Methyl-2-oxopentanoate:NAD+ oxidoreductase, EC 1.2.1.25
   ADP + Phosphate + Isovaleryl-CoA → ATP + CoA + Isovaleric acid  (cytosol)
Subsystem: L-leucine degradation I